Glycerophospholipid metabolism in Blautia sp. UBA2945
Subsystem of 1946118.0 (lanl/friendlyNets), a genome-scale metabolic model of Blautia sp. UBA2945. It holds 5 reactions and 3 genes.
The model file names no subsystems; reactions are grouped by the subsystem or pathway that their identifiers have in BiGG, VMH, KEGG or MetaCyc, so a group may be only a fragment of its pathway.

1. sn-Glycero-3-phosphocholine glycerophosphohydrolase (rxn00758_c0), EC 3.1.4.2, 3.1.4.46
   Glycerophosphocholine + H2O => Choline + H+ + Glycerol-3-phosphate  (cytosol)
   Genes: WP_021976755.1

2. sn-Glycerol-3-phosphate:NADP+ 2-oxidoreductase (rxn00612_c0), EC 1.1.1.94
   NADP + Glycerol-3-phosphate <=> NADPH + H+ + Glycerone-phosphate  (cytosol)
   Genes: WP_021650176.1

3. sn-Glycerol-3-phosphate:NAD+ 2-oxidoreductase (rxn00611_c0), EC 1.1.1.8, 1.1.1.94
   NAD + Glycerol-3-phosphate <=> NADH + H+ + Glycerone-phosphate  (cytosol)
   Genes: WP_021650176.1

4. CTP:sn-glycerol-3-phosphate cytidylyltransferase (rxn00621_c0), EC 2.7.7.39
   CTP + Glycerol-3-phosphate => CDPglycerol + PPi  (cytosol)
   Genes: WP_015525326.1

5. sn-Glycero-3-phosphoethanolamine glycerophosphohydrolase (rxn01073_c0), EC 3.1.4.2, 3.1.4.46
   H2O + Glycerophosphoethanolamine => Aminoethanol + H+ + Glycerol-3-phosphate  (cytosol)
   Genes: WP_021976755.1

Genes: WP_021650176.1, WP_021976755.1, WP_015525326.1